1034346.9 (emmamglass/ProbioticsAndWomensHealth): Inositol phosphate metabolism
Organism: Dielma fastidiosa
3 reactions and 5 genes.
The model file names no subsystems; reactions are grouped by the subsystem or pathway that their identifiers have in BiGG, VMH, KEGG or MetaCyc, so a group may be only a fragment of its pathway.
Identifiers like ciu:G4D55_19835 are KEGG genes, often of other species, which seem to stand in for this genome's matching genes.

- scyllo-Inositol + NADP <=> 2-Inosose + NADPH + H+ in the cytosol. scyllo-inositol:NADP+ oxidoreductase (EC 1.1.1.-, 1.1.1.371), encoded by ciu:G4D55_19835 or tau:Tola_1888 or mlt:VC82_2632.
- Inositol 1-phosphate + H2O => L-Inositol + Phosphate in the cytosol. 1D-myo-Inositol 1-phosphate phosphohydrolase (EC 3.1.3.25), encoded by max:MMALV_15950 or aarg:Aargi30884_05740.
- Inositol 4-phosphate + H2O => Phosphate + L-Inositol in the cytosol. 1D-myo-Inositol 4-phosphate phosphohydrolase (EC 3.1.3.25), encoded by max:MMALV_15950 or aarg:Aargi30884_05740.

Genes: ciu:G4D55_19835, tau:Tola_1888, mlt:VC82_2632, max:MMALV_15950, aarg:Aargi30884_05740